Lipoic acid metabolism - Mycobacterium tuberculosis variant bovis BCG Mexico
KEGG pathway mbm00785
Organism: Mycobacterium tuberculosis variant bovis BCG Mexico (Prokaryotes > Bacteria > Actinomycetota > Mycobacterium)
Derived from the reference map by orthology, which does not show that the pathway is active here.
Class: Metabolism > Metabolism of cofactors and vitamins

## Pyruvate oxidation, pyruvate => acetyl-CoA (module M00307, complete in this genome)
1. Pyruvate + Thiamin diphosphate => 2-(alpha-Hydroxyethyl)thiamine diphosphate. Pyruvate + Thiamin diphosphate <=> 2-(alpha-Hydroxyethyl)thiamine diphosphate + CO2 (R00014, EC 1.2.4.1). Catalysed by pyruvate dehydrogenase E1 component: aceE (BCGMEX_2246).
2. 2-(alpha-Hydroxyethyl)thiamine diphosphate + Enzyme N6-(lipoyl)lysine <=> [Dihydrolipoyllysine-residue acetyltransferase] S-acetyldihydrolipoyllysine + Thiamin diphosphate (R03270, EC 1.2.4.1). Catalysed by pyruvate dehydrogenase E1 component: aceE.
3. [Dihydrolipoyllysine-residue acetyltransferase] S-acetyldihydrolipoyllysine => Acetyl-CoA + Enzyme N6-(dihydrolipoyl)lysine. Acetyl-CoA + Enzyme N6-(dihydrolipoyl)lysine <=> CoA + [Dihydrolipoyllysine-residue acetyltransferase] S-acetyldihydrolipoyllysine (R02569, EC 2.3.1.12). Catalysed by pyruvate dehydrogenase E2 component (dihydrolipoyllysine-residue acetyltransferase): dlaT (BCGMEX_2218).
Alternative to steps 1-3: Pyruvate => Acetyl-CoA. Pyruvate + CoA + NAD+ <=> Acetyl-CoA + CO2 + NADH + H+ (R00209, EC 1.2.1.104). Catalysed by pyruvate dehydrogenase E1 component: aceE; dihydrolipoyl dehydrogenase: lpd (BCGMEX_0473); pyruvate dehydrogenase E2 component (dihydrolipoyllysine-residue acetyltransferase): dlaT.
4. Enzyme N6-(dihydrolipoyl)lysine <=> Enzyme N6-(lipoyl)lysine. Enzyme N6-(dihydrolipoyl)lysine + NAD+ <=> Enzyme N6-(lipoyl)lysine + NADH + H+ (R07618, EC 1.8.1.4). Catalysed by dihydrolipoyl dehydrogenase: lpd.

## Lipoic acid biosynthesis, plants and bacteria, octanoyl-ACP => dihydrolipoyl-E2/H (module M00881, complete in this genome)
1. Octanoyl-[acp] => [Lipoyl-carrier protein E2]-N6-octanoyl-L-lysine. Octanoyl-[acp] + Lipoyl-carrier protein E2 <=> [Lipoyl-carrier protein E2]-N6-octanoyl-L-lysine + Acyl-carrier protein (R12427, EC 2.3.1.181). Catalysed by lipoyl(octanoyl) transferase: lipB (BCGMEX_2220).
2. [Lipoyl-carrier protein E2]-N6-octanoyl-L-lysine => Enzyme N6-(dihydrolipoyl)lysine. [Lipoyl-carrier protein E2]-N6-octanoyl-L-lysine + [Fe-S] cluster scaffold protein carrying a [4Fe-4S]2+ cluster + 2 S-Adenosyl-L-methionine + 2 Reduced [2Fe-2S] ferredoxin + 8 H+ <=> Enzyme N6-(dihydrolipoyl)lysine + [Fe-S] cluster scaffold protein + 2 Hydrogen sulfide + 4 Fe2+ + 2 L-Methionine + 2 5'-Deoxyadenosine + 2 Oxidized [2Fe-2S] ferredoxin (R12423, EC 2.8.1.8). Catalysed by lipoyl synthase: lipA (BCGMEX_2221).
3. From the substrate of step 1: Octanoyl-[acp] => [Glycine cleavage system H]-N6-octanoyl-L-lysine. Octanoyl-[acp] + Glycine cleavage system H <=> [Glycine cleavage system H]-N6-octanoyl-L-lysine + Acyl-carrier protein (R12428, EC 2.3.1.181). Catalysed by lipoyl(octanoyl) transferase: lipB.
4. [Glycine cleavage system H]-N6-octanoyl-L-lysine => Dihydrolipoylprotein. [Glycine cleavage system H]-N6-octanoyl-L-lysine + [Fe-S] cluster scaffold protein carrying a [4Fe-4S]2+ cluster + 2 S-Adenosyl-L-methionine + 2 Reduced [2Fe-2S] ferredoxin + 8 H+ <=> Dihydrolipoylprotein + [Fe-S] cluster scaffold protein + 2 Hydrogen sulfide + 4 Fe2+ + 2 L-Methionine + 2 5'-Deoxyadenosine + 2 Oxidized [2Fe-2S] ferredoxin (R12424, EC 2.8.1.8). Catalysed by lipoyl synthase: lipA.

## Glycine cleavage system (module M00621, complete in this genome)
1. Glycine + Lipoylprotein <=> [Protein]-S8-aminomethyldihydrolipoyllysine + CO2 (R03425, EC 1.4.4.2). Catalysed by glycine cleavage system P protein (glycine dehydrogenase): gcvB (BCGMEX_1848).
2. [Protein]-S8-aminomethyldihydrolipoyllysine + Tetrahydrofolate <=> Dihydrolipoylprotein + 5,10-Methylenetetrahydrofolate + Ammonia (R04125, EC 2.1.2.10). Catalysed by glycine cleavage system T protein (aminomethyltransferase): gcvT (BCGMEX_2214c).
3. Dihydrolipoylprotein <=> Lipoylprotein. Dihydrolipoylprotein + NAD+ <=> Lipoylprotein + NADH + H+ (R03815, EC 1.8.1.4). Catalysed by dihydrolipoyl dehydrogenase: lpd.
4. From the substrate of step 2: Glycine + Tetrahydrofolate => Ammonia + 5,10-Methylenetetrahydrofolate. Glycine + Tetrahydrofolate + NAD+ <=> 5,10-Methylenetetrahydrofolate + Ammonia + CO2 + NADH + H+ (R01221, EC 1.4.1.27). Catalysed by glycine cleavage system P protein (glycine dehydrogenase): gcvB; dihydrolipoyl dehydrogenase: lpd; glycine cleavage system T protein (aminomethyltransferase): gcvT; glycine cleavage system H protein: gcvH (BCGMEX_1842).

## Further reactions
Links Enzyme N6-(dihydrolipoyl)lysine + 2-Methylpropanoyl-CoA and [Dihydrolipoyllysine-residue (2-methylpropanoyl)transferase] S-(2-methylpropanoyl)dihydrolipoyllysine. 2-Methylpropanoyl-CoA + Enzyme N6-(dihydrolipoyl)lysine <=> CoA + [Dihydrolipoyllysine-residue (2-methylpropanoyl)transferase] S-(2-methylpropanoyl)dihydrolipoyllysine (R02662, EC 2.3.1.168). Catalysed by 2-oxoisovalerate dehydrogenase E2 component (dihydrolipoyl transacylase): pdhC (BCGMEX_2507c).
Links Enzyme N6-(dihydrolipoyl)lysine + (S)-2-Methylbutanoyl-CoA and [Dihydrolipoyllysine-residue (2-methylpropanoyl)transferase] S-(2-methylbutanoyl)dihydrolipoyllysine. (S)-2-Methylbutanoyl-CoA + Enzyme N6-(dihydrolipoyl)lysine <=> CoA + [Dihydrolipoyllysine-residue (2-methylpropanoyl)transferase] S-(2-methylbutanoyl)dihydrolipoyllysine (R03174, EC 2.3.1.168). Catalysed by 2-oxoisovalerate dehydrogenase E2 component (dihydrolipoyl transacylase): pdhC.
Links Enzyme N6-(dihydrolipoyl)lysine + 3-Methylbutanoyl-CoA and [Dihydrolipoyllysine-residue (2-methylpropanoyl)transferase] S-(3-methylbutanoyl)dihydrolipoyllysine. 3-Methylbutanoyl-CoA + Enzyme N6-(dihydrolipoyl)lysine <=> CoA + [Dihydrolipoyllysine-residue (2-methylpropanoyl)transferase] S-(3-methylbutanoyl)dihydrolipoyllysine (R04097, EC 2.3.1.168). Catalysed by 2-oxoisovalerate dehydrogenase E2 component (dihydrolipoyl transacylase): pdhC.
2-Oxoglutarate + Thiamin diphosphate => 3-Carboxy-1-hydroxypropyl-ThPP. 2-Oxoglutarate + Thiamin diphosphate <=> 3-Carboxy-1-hydroxypropyl-ThPP + CO2 (R00621, EC 1.2.4.2). Catalysed by multifunctional 2-oxoglutarate metabolism enzyme: kgd (BCGMEX_1280c).
3-Carboxy-1-hydroxypropyl-ThPP + Enzyme N6-(lipoyl)lysine <=> [Dihydrolipoyllysine-residue succinyltransferase] S-succinyldihydrolipoyllysine + Thiamin diphosphate (R03316, EC 1.2.4.2). Catalysed by multifunctional 2-oxoglutarate metabolism enzyme: kgd.
Links Thiamin diphosphate + 3-Methyl-2-oxobutanoic acid and 2-Methyl-1-hydroxypropyl-ThPP. 3-Methyl-2-oxobutanoic acid + Thiamin diphosphate <=> 2-Methyl-1-hydroxypropyl-ThPP + CO2 (R07599, EC 1.2.4.4). Catalysed by 2-oxoisovalerate dehydrogenase E1 component subunit alpha: pdhA (BCGMEX_2509c); 2-oxoisovalerate dehydrogenase E1 component subunit beta: pdhB (BCGMEX_2508c).
Links 2-Methyl-1-hydroxypropyl-ThPP + Enzyme N6-(lipoyl)lysine and Thiamin diphosphate + [Dihydrolipoyllysine-residue (2-methylpropanoyl)transferase] S-(2-methylpropanoyl)dihydrolipoyllysine. 2-Methyl-1-hydroxypropyl-ThPP + Enzyme N6-(lipoyl)lysine <=> [Dihydrolipoyllysine-residue (2-methylpropanoyl)transferase] S-(2-methylpropanoyl)dihydrolipoyllysine + Thiamin diphosphate (R07600, EC 1.2.4.4). Catalysed by 2-oxoisovalerate dehydrogenase E1 component subunit alpha: pdhA; 2-oxoisovalerate dehydrogenase E1 component subunit beta: pdhB.
Links Thiamin diphosphate + 4-Methyl-2-oxopentanoate and 3-Methyl-1-hydroxybutyl-ThPP. 4-Methyl-2-oxopentanoate + Thiamin diphosphate <=> 3-Methyl-1-hydroxybutyl-ThPP + CO2 (R07601, EC 1.2.4.4). Catalysed by 2-oxoisovalerate dehydrogenase E1 component subunit alpha: pdhA; 2-oxoisovalerate dehydrogenase E1 component subunit beta: pdhB.
Links 3-Methyl-1-hydroxybutyl-ThPP + Enzyme N6-(lipoyl)lysine and Thiamin diphosphate + [Dihydrolipoyllysine-residue (2-methylpropanoyl)transferase] S-(3-methylbutanoyl)dihydrolipoyllysine. 3-Methyl-1-hydroxybutyl-ThPP + Enzyme N6-(lipoyl)lysine <=> [Dihydrolipoyllysine-residue (2-methylpropanoyl)transferase] S-(3-methylbutanoyl)dihydrolipoyllysine + Thiamin diphosphate (R07602, EC 1.2.4.4). Catalysed by 2-oxoisovalerate dehydrogenase E1 component subunit alpha: pdhA; 2-oxoisovalerate dehydrogenase E1 component subunit beta: pdhB.
Links Thiamin diphosphate + (S)-3-Methyl-2-oxopentanoic acid and 2-Methyl-1-hydroxybutyl-ThPP. (S)-3-Methyl-2-oxopentanoic acid + Thiamin diphosphate <=> 2-Methyl-1-hydroxybutyl-ThPP + CO2 (R07603, EC 1.2.4.4). Catalysed by 2-oxoisovalerate dehydrogenase E1 component subunit alpha: pdhA; 2-oxoisovalerate dehydrogenase E1 component subunit beta: pdhB.
Links 2-Methyl-1-hydroxybutyl-ThPP + Enzyme N6-(lipoyl)lysine and Thiamin diphosphate + [Dihydrolipoyllysine-residue (2-methylpropanoyl)transferase] S-(2-methylbutanoyl)dihydrolipoyllysine. 2-Methyl-1-hydroxybutyl-ThPP + Enzyme N6-(lipoyl)lysine <=> [Dihydrolipoyllysine-residue (2-methylpropanoyl)transferase] S-(2-methylbutanoyl)dihydrolipoyllysine + Thiamin diphosphate (R07604, EC 1.2.4.4). Catalysed by 2-oxoisovalerate dehydrogenase E1 component subunit alpha: pdhA; 2-oxoisovalerate dehydrogenase E1 component subunit beta: pdhB.
[Dihydrolipoyllysine-residue succinyltransferase] S-succinyldihydrolipoyllysine => Succinyl-CoA + Enzyme N6-(dihydrolipoyl)lysine. Succinyl-CoA + Enzyme N6-(dihydrolipoyl)lysine <=> CoA + [Dihydrolipoyllysine-residue succinyltransferase] S-succinyldihydrolipoyllysine (R02570, EC 2.3.1.61). Catalysed by multifunctional 2-oxoglutarate metabolism enzyme: kgd.

## Modules complete in this genome
Glycine cleavage system (M00621)
Pyruvate oxidation, pyruvate => acetyl-CoA (M00307)
Lipoic acid biosynthesis, plants and bacteria, octanoyl-ACP => dihydrolipoyl-E2/H (M00881)
